A KEGG organism pathway
Organism: Mycobacterium tuberculosis variant bovis BCG Mexico (Prokaryotes > Bacteria > Actinomycetota > Mycobacterium)
Genes are placed on KEGG's reference pathway by orthology. The organism may not use every step.

## Genes
secD (BCGMEX_2603c): Protein-export membrane protein SecD [K03072]
secF (BCGMEX_2602c): Protein-export membrane protein [K03074]
secE (BCGMEX_0658): Preprotein translocase subunit SecE [K03073]
secG (BCGMEX_1473): Preprotein translocase subunit [K03075]
secY (BCGMEX_0753): Preprotein translocase subunit secY [K03076]
yajC (BCGMEX_2604c): Preprotein translocase subunit [K03210]
oxaA (BCGMEX_3978c): Membrane protein oxaA [K03217]
secA2 (BCGMEX_1837): Protein translocase subunit [K03070; EC 7.4.2.8]
secA1 (BCGMEX_3267c): Protein translocase subunit [K03070; EC 7.4.2.8]
ftsY (BCGMEX_2937c): Cell division protein ftsY-like protein [K03110]
ffh (BCGMEX_2932c): Putative signal recognition particle protein [K03106; EC 3.6.5.4]
tatA (BCGMEX_2098c): Sec-independent protein translocase protein tatA/E-like protein [K03116]
tatB (BCGMEX_1256): Sec-independent translocase [K03117]
tatC (BCGMEX_2097c): Sec-independent protein translocase transmembrane protein [K03118]

The pathway described above: Bacterial secretion system - Mycobacterium tuberculosis variant bovis BCG Mexico
KEGG pathway mbm03070
Class: Environmental Information Processing > Membrane transport

Gram-negative bacteria secrete a wide range of proteins whose functions include biogenesis of organelles, such as pilli and flagella, nutrient acquisition, virulence, and efflux of drugs and other toxins. Six distinct secretion systems have been shown to mediate protein export through the inner and outer membranes of Gram-negative bacteria. These pathways are highly conserved throughout the Gram-negative bacterial species. In Gram-positive bacteria, secreted proteins are commonly translocated across the single membrane by the Sec pathway or the two-arginine (Tat) pathway.
